# Pantothenate and CoA biosynthesis - Rhizobium etli bv. mimosae IE4771
KEGG pathway rei00770
Organism: Rhizobium etli bv. mimosae IE4771 (Prokaryotes > Bacteria > Alphaproteobacteria > Rhizobium)
Genes are placed on KEGG's reference pathway by orthology. The organism may not use every step.
Class: Metabolism > Metabolism of cofactors and vitamins

Coenzyme A biosynthesis, pantothenate => CoA (module M00120, complete in this genome)
1. Pantothenate => D-4'-Phosphopantothenate. ATP + Pantothenate <=> ADP + D-4'-Phosphopantothenate (R03018, EC 2.7.1.33). Catalysed by type I pantothenate kinase: coaA (IE4771_CH00040).
2. D-4'-Phosphopantothenate => (R)-4'-Phosphopantothenoyl-L-cysteine. CTP + D-4'-Phosphopantothenate + L-Cysteine <=> CMP + Diphosphate + (R)-4'-Phosphopantothenoyl-L-cysteine (R04231, EC 6.3.2.5). Catalysed by phosphopantothenoylcysteine decarboxylase / phosphopantothenate---cysteine ligase: coaBC (IE4771_CH00378).
3. (R)-4'-Phosphopantothenoyl-L-cysteine => Pantetheine 4'-phosphate. (R)-4'-Phosphopantothenoyl-L-cysteine <=> Pantetheine 4'-phosphate + CO2 (R03269, EC 4.1.1.36). Catalysed by phosphopantothenoylcysteine decarboxylase / phosphopantothenate---cysteine ligase: coaBC.
4. Pantetheine 4'-phosphate <=> Dephospho-CoA. ATP + Pantetheine 4'-phosphate <=> Diphosphate + Dephospho-CoA (R03035, EC 2.7.7.3). Catalysed by pantetheine-phosphate adenylyltransferase: coaD (IE4771_CH02214).
5. Dephospho-CoA => CoA. ATP + Dephospho-CoA <=> ADP + CoA (R00130, EC 2.7.1.24). Catalysed by dephospho-CoA kinase: coaE (IE4771_CH00004).

Pyrimidine degradation, uracil => beta-alanine, thymine => 3-aminoisobutanoate (module M00046, complete in this genome)
1. Uracil <=> 5,6-Dihydrouracil. 5,6-Dihydrouracil + NAD+ <=> Uracil + NADH + H+ (R00977, EC 1.3.1.1). Catalysed by dihydropyrimidine dehydrogenase (NAD+) subunit PreT: preT (IE4771_CH03549); dihydropyrimidine dehydrogenase (NAD+) subunit PreA: preA (IE4771_CH03550).
2. 5,6-Dihydrouracil => 3-Ureidopropionate. 5,6-Dihydrouracil + H2O <=> 3-Ureidopropionate (R02269, EC 3.5.2.2). Catalysed by dihydropyrimidinase: dht (IE4771_CH03563).
3. 3-Ureidopropionate => beta-Alanine. 3-Ureidopropionate + H2O <=> beta-Alanine + CO2 + Ammonia (R00905, EC 3.5.1.6). Catalysed by beta-ureidopropionase / N-carbamoyl-L-amino-acid hydrolase: IE4771_CH00387, amaB-2 (IE4771_CH03561), amaB-1 (IE4771_CH02250).
4. New starting compound: Thymine => (R)-5,6-Dihydrothymine. (R)-5,6-Dihydrothymine + NAD+ <=> Thymine + NADH + H+ (R11026, EC 1.3.1.1). Catalysed by dihydropyrimidine dehydrogenase (NAD+) subunit PreT: preT; dihydropyrimidine dehydrogenase (NAD+) subunit PreA: preA.
5. (R)-5,6-Dihydrothymine => (R)-3-Ureidoisobutyrate. (R)-5,6-Dihydrothymine + H2O <=> (R)-3-Ureidoisobutyrate (R03055, EC 3.5.2.2). Catalysed by dihydropyrimidinase: dht.
6. (R)-3-Ureidoisobutyrate => (R)-3-Amino-2-methylpropanoate. (R)-3-Ureidoisobutyrate + H2O <=> (R)-3-Amino-2-methylpropanoate + CO2 + Ammonia (R04666, EC 3.5.1.6). Catalysed by beta-ureidopropionase / N-carbamoyl-L-amino-acid hydrolase: IE4771_CH00387, amaB-2, amaB-1.

Pantothenate biosynthesis, valine/L-aspartate => pantothenate (module M00119, partly present)
1. L-Valine <=> 3-Methyl-2-oxobutanoic acid. L-Valine + 2-Oxoglutarate <=> 3-Methyl-2-oxobutanoic acid + L-Glutamate (R01214, EC 2.6.1.42). Catalysed by branched-chain amino acid aminotransferase: ilvE (IE4771_CH02897), IE4771_CH01263.
2. 3-Methyl-2-oxobutanoic acid => 2-Dehydropantoate. 5,10-Methylenetetrahydrofolate + 3-Methyl-2-oxobutanoic acid + H2O <=> Tetrahydrofolate + 2-Dehydropantoate (R01226, EC 2.1.2.11). Catalysed by 3-methyl-2-oxobutanoate hydroxymethyltransferase: panB (IE4771_PD00002), IE4771_PC00415.
3. 2-Dehydropantoate <=> (R)-Pantoate. (R)-Pantoate + NADP+ <=> 2-Dehydropantoate + NADPH + H+ (R02472, EC 1.1.1.169). Catalysed by 2-dehydropantoate 2-reductase: IE4771_PE00164.
4. New starting compound: L-Aspartate => beta-Alanine. Reaction R00489. No gene is listed for this step.
5. (R)-Pantoate + beta-Alanine => Pantothenate. ATP + (R)-Pantoate + beta-Alanine <=> AMP + Diphosphate + Pantothenate (R02473, EC 6.3.2.1). Catalysed by pantoate--beta-alanine ligase: panC (IE4771_PD00001).

Further reactions
3-Aminopropanal => beta-Alanine. 3-Aminopropanal + NAD+ + H2O <=> beta-Alanine + NADH + H+ (R00904, EC 1.2.1.3). Catalysed by aldehyde dehydrogenase (NAD+): IE4771_PD00350, IE4771_PD00611.
Pantetheine 4'-phosphate <=> Dephospho-CoA. Dephospho-CoA + H2O <=> Pantetheine 4'-phosphate + AMP (R03036, EC 3.6.1.9). Catalysed by nucleoside triphosphate diphosphatase: mazG (IE4771_CH02112).
CoA + Apo-[acyl-carrier protein] => Acyl-carrier protein + Adenosine 3',5'-bisphosphate. CoA + Apo-[acyl-carrier protein] <=> Adenosine 3',5'-bisphosphate + Acyl-carrier protein (R01625, EC 2.7.8.7, 2.7.8.-). Catalysed by holo-[acyl-carrier protein] synthase: acpS (IE4771_CH01447); 4'-phosphopantetheinyl transferase: IE4771_PD00517.
Pyruvate => (S)-2-Acetolactate. (S)-2-Acetolactate + CO2 <=> 2 Pyruvate (R00226, EC 2.2.1.6). Catalysed by acetolactate synthase I/II/III large subunit: IE4771_PE00288, IE4771_PD00280, ilvI (IE4771_CH02955), IE4771_CH03144; acetolactate synthase I/III small subunit: ilvH (IE4771_CH02954).
(S)-2-Acetolactate => (R)-2,3-Dihydroxy-3-methylbutanoate. (R)-2,3-Dihydroxy-3-methylbutanoate + NADP+ <=> (S)-2-Acetolactate + NADPH + H+ (R04439, EC 1.1.1.86). Catalysed by ketol-acid reductoisomerase: ilvC (IE4771_CH02909).
(R)-2,3-Dihydroxy-3-methylbutanoate => 3-Methyl-2-oxobutanoic acid. (R)-2,3-Dihydroxy-3-methylbutanoate <=> 3-Methyl-2-oxobutanoic acid + H2O (R04441, EC 4.2.1.9). Catalysed by dihydroxy-acid dehydratase: ilvD-1 (IE4771_CH01771).
Pantetheine => Pantetheine 4'-phosphate. ATP + Pantetheine <=> ADP + Pantetheine 4'-phosphate (R02971, EC 2.7.1.33). Catalysed by type I pantothenate kinase: coaA.
N-((R)-Pantothenoyl)-L-cysteine => (R)-4'-Phosphopantothenoyl-L-cysteine. ATP + N-((R)-Pantothenoyl)-L-cysteine <=> ADP + (R)-4'-Phosphopantothenoyl-L-cysteine (R04391, EC 2.7.1.33). Catalysed by type I pantothenate kinase: coaA.

Modules complete in this genome
Valine/isoleucine biosynthesis, pyruvate => valine / 2-oxobutanoate => isoleucine (M00019)
Pyrimidine degradation, uracil => beta-alanine, thymine => 3-aminoisobutanoate (M00046)
Coenzyme A biosynthesis, pantothenate => CoA (M00120)
